One subsystem of AGORA2 Escherichia coli 3 2303, a genome-scale metabolic model of Escherichia coli 3 2303, version 2.01: 9 reactions and 10 genes.

- (S)-3-hydroxybutanoyl-CoA(4-) <-> (R)-3-hydroxybutanoyl-CoA(4-) in the cytosol. (S)-3-Hydroxybutanoyl-coa[c] 3-epimerase (EC 5.1.2.3), encoded by (EC32303_RS04200 or EC32303_RS11075) or (EC32303_RS11075 or EC32303_RS04200).
- Acetoacetyl-CoA + Acetate <-> Acetoacetate + Acetyl-CoA in the cytosol. Acetyl-CoA:acetoacetyl-CoA transferase, reversible (EC 2.8.3.8), encoded by (EC32303_RS10510 or EC32303_RS14170) and (EC32303_RS10515 or EC32303_RS14170).
- (R)-3-hydroxybutyrate + Nicotinamide adenine dinucleotide <-> Acetoacetate + proton + Nicotinamide adenine dinucleotide - reduced in the cytosol. (R)-3-Hydroxybutanoate:NAD+ oxidoreductase (EC 1.1.1.30), encoded by EC32303_RS12765.
- Acetate + Butanoyl-CoA <-> Acetyl-CoA + Butyrate in the cytosol. Acetyl-CoA:butyrate-CoA transferase, reversible (EC 2.8.3.8), encoded by (EC32303_RS14170 or EC32303_RS10515) and (EC32303_RS14170 or EC32303_RS10510).
- Flavin adenine dinucleotide oxidized + glutaryl-CoA(5-) + proton -> crotonoyl-CoA(4-) + Carbon dioxide + Flavin adenine dinucleotide reduced in the cytosol. glutaryl-CoA dehydrogenase (EC 1.3.8.6), no gene assigned.
- crotonoyl-CoA(4-) + proton + Nicotinamide adenine dinucleotide - reduced <-> Butanoyl-CoA + Nicotinamide adenine dinucleotide in the cytosol. acyl-CoA dehydrogenase (butanoyl-CoA) (EC 1.3.8.1), encoded by EC32303_RS02000.
- D-Malate + Nicotinamide adenine dinucleotide -> Carbon dioxide + Nicotinamide adenine dinucleotide - reduced + Pyruvate in the cytosol. malate decarboxylating oxidoreductase (decarboxylating) (EC 1.1.1.83), encoded by EC32303_RS14680 and EC32303_RS14680.
- Water + Nicotinamide adenine dinucleotide + Succinic semialdehyde <-> 2 proton + Nicotinamide adenine dinucleotide - reduced + Succinate in the cytosol. succinate-semialdehyde dehydrogenase (NAD), reversible (EC 1.2.1.16, 1.2.1.24), encoded by EC32303_RS08080.
- Water + Nicotinamide adenine dinucleotide phosphate + Succinic semialdehyde <-> 2 proton + Nicotinamide adenine dinucleotide phosphate - reduced + Succinate in the cytosol. succinate-semialdehyde dehydrogenase (NADP), reversible (EC 1.2.1.16), encoded by EC32303_RS12395.

Subsystem: Butanoate metabolism